Oscillatoria-nigro-viridis (paromita98/RECONSTRUCTION-OF-GENOME-SCALE-METABOLIC-MODEL): Entner-Doudoroff pathway II (non-phosphorylative)
Organism: an organism or community that the file does not name
17 reactions and 5 genes.

reaction | equation | compartment | EC | gene rule | PMID
2-phospho-D-glycerate hydro-lyase (phosphoenolpyruvate-forming) | 2-Phospho-D-glycerate <-> H2O + Phosphoenolpyruvate | cytosol | 4.2.1.11 | NC_019729_1_5666461_5667729 | -
ATP:pyruvate 2-O-phosphotransferase | H+ + ADP + Phosphoenolpyruvate -> Pyruvate + ATP | cytosol | 2.7.1.40 | NC_019729_1_4642957_4641227 | -
pyruvate ferredoxin oxidoreductase | H+ + CO2 + Acetyl-CoA + 2 Reducedferredoxin <-> Pyruvate + CoA + 2 Oxidizedferredoxin | cytosol | 1.2.7.1 | NC_019729_1_1688221_1691799 | -
GTP:pyruvate 2-O-phosphotransferase | H+ + Phosphoenolpyruvate + GDP -> Pyruvate + GTP | cytosol | 2.7.1.40 | NC_019729_1_4642957_4641227 | -
CTP:pyruvate 2-O-phosphotransferase | H+ + Phosphoenolpyruvate + CDP -> Pyruvate + CTP | cytosol | 2.7.1.40 | NC_019729_1_4642957_4641227 | -
UTP:pyruvate 2-O-phosphotransferase | H+ + UDP + Phosphoenolpyruvate -> Pyruvate + UTP | cytosol | 2.7.1.40 | NC_019729_1_4642957_4641227 | -
ITP:pyruvate 2-O-phosphotransferase | H+ + Phosphoenolpyruvate + IDP -> Pyruvate + ITP | cytosol | 2.7.1.40 | NC_019729_1_4642957_4641227 | -
dATP:pyruvate 2-O-phosphotransferase | H+ + Phosphoenolpyruvate + dADP -> Pyruvate + dATP | cytosol | 2.7.1.40 | NC_019729_1_4642957_4641227 | -
dGTP:pyruvate 2-O-phosphotransferase | H+ + Phosphoenolpyruvate + dGDP -> Pyruvate + dGTP | cytosol | 2.7.1.40 | NC_019729_1_4642957_4641227 | -
NTP:pyruvate O2-phosphotransferase | H+ + Phosphoenolpyruvate + NDP -> Pyruvate + NTP | cytosol | 2.7.1.40 | NC_019729_1_4642957_4641227 | -
D-Glucono-1,5-lactone lactonohydrolase | H2O + Gluconolactone -> H+ + GLCN | cytosol | 3.1.1.17, 3.1.1.18 | NC_019729_1_1735844_1735017 | -
D-gluconate hydro-lyase (2-dehydro-3-deoxy-D-gluconate-forming) | GLCN -> H2O + 2-keto-3-deoxygluconate | cytosol | 4.2.1.140, 4.2.1.39 | NC_019729_1_7054538_7056208 | -
L-Arabinono-1,5-lactone lactonohydrolase | H2O + L-Arabinono-1,5-lactone -> H+ + L-Arabinonate | cytosol | 3.1.1.17, 3.1.1.18 | NC_019729_1_1735844_1735017 | -
L-Gulono-1,4-lactone lactonohydrolase | H2O + L-Gulonolactone <-> H+ + Gulonate | cytosol | 3.1.1.17, 3.1.1.18 | NC_019729_1_1735844_1735017 | -
epsilon-Caprolactone lactonohydrolase | H2O + 2-Oxepanone -> H+ + 6-Hydroxyhexanoate | cytosol | 3.1.1.17, 3.1.1.18 | NC_019729_1_1735844_1735017 | -
3-Phospho-D-erythronate hydro-lyase | 3-Phospho-D-erythronate <-> H2O + Phosphoenol-4-deoxy-3-tetrulosonate | cytosol | 4.2.1.11 | NC_019729_1_5666461_5667729 | -
L-Dehydroascorbate lactonohydrolase | H2O + Dehydroascorbate -> 2,3-Dioxo-L-gulonate | cytosol | 3.1.1.17, 3.1.1.18 | NC_019729_1_1735844_1735017 | -

Genes: NC_019729_1_4642957_4641227, NC_019729_1_5666461_5667729, NC_019729_1_1735844_1735017, NC_019729_1_7054538_7056208, NC_019729_1_1688221_1691799